One subsystem of AGORA2 Streptococcus agalactiae CCUG 37430, a genome-scale metabolic model of Streptococcus agalactiae CCUG 37430, version 2.01: 60 reactions and 33 genes.

- CMP + 2 H+ + Plasmenylethanolamine ⇌ 1-Alkenyl-2-acylglycerol + CDP-ethanolamine(1-) in the cytosol. R07384, encoded by mraY [WP_000480020.1] or SAG0058_RS119490.
- N-Acetyl-beta-D-mannosaminyl-1,4-N-acetyl-D- glucosaminyldiphosphoundecaprenol + 45 CDPglycerol ⇌ 45 CMP + 45 H+ + Prenol-45n teichoic acid in the cytosol. CDP-glycerol polyglycerophosphate glycerophosphotransferase, no gene assigned.
- 45 D-alanine + 45 ATP + Prenol-45n teichoic acid → 45 AMP + 45 H2O + 45 Diphosphate + Prenol-45n teichoic acid-alanine substituted in the cytosol. D-alanine-polyphosphoribitol ligase, encoded by SAG0058_RS118345 and (SAG0058_RS118335 or dltC [WP_000351975.1]) and SAG0058_RS118330 and SAG0058_RS118340.
- Peptidoglycan polymer (n-1 subunits) + Prenol-45n teichoic acid-alanine substituted ⇌ glycerol teichoic acid (n=45), linked, D-ala substituted + Undecaprenyl phosphate in the cytosol. Teichoic acid D-alanine substituted export, no gene assigned.
- UDP-N-acetyl-alpha-D-glucosamine(2-) + Undecaprenyl phosphate → UMP + Undecaprenyl diphospho N-acetyl-glucosamine in the cytosol. UDP-N-acetylglucosamine:undecaprenylphosphate N-acetylglucosamine -1-phosphate transferase (EC 2.7.8.33), encoded by SAG0058_RS112085.
- H2O + 30 UDP-N-acetyl-D-galactosamine(2-) + 30 UDPglucose ⇌ minor teichoic acid (acetylgalactosamine glucose phosphate, n=30) + 30 UDP + 30 UMP in the cytosol. Minor teichoic acid synthesis (n=30), no gene assigned.
- UDP-N-acetylmuramoyl-L-alanyl-gamma-D-glutamyl-L-lysyl-D-alanyl-D-alanine + Undecaprenyl phosphate → Undecaprenyl-diphospho-N-acetylmuramoyl-L-alanyl-gamma-D-glutamyl-L-lysyl-D-alanyl-D-alanine + UMP in the cytosol. phospho-N-acetylmuramoyl-pentapeptide-transferase (gamma-glutamate) (EC 2.7.8.13), encoded by mraY [WP_000480020.1] or SAG0058_RS119490.
- Undecaprenyl-diphospho-N-acetylmuramoyl-L-alanyl-gamma-D-glutamyl-L-lysyl-D-alanyl-D-alanine + UDP-N-acetyl-alpha-D-glucosamine(2-) → H+ + Undecaprenyl-diphospho-N-acetylmuramoyl-(N-acetylglucosamine)-L-alanyl-gamma-D-glutamyl-L-lysyl-D-alanyl-D-alanine + UDP in the cytosol. UDP-N-acetylglucosamine-N-acetylmuramyl-(pentapeptide)pyrophosphoryl-undecaprenol N-acetylglucosamine transferase (EC 2.4.1.227), encoded by SAG0058_RS114905 or QOR44_RS02635 [WP_000516700.1].
- ATP + Ammonium + Undecaprenyl-diphospho-N-acetylmuramoyl-(N-acetylglucosamine)-L-alanyl-gamma-D-glutamyl-L-lysyl-D-alanyl-D-alanine → ADP + H+ + phosphate + Undecaprenyl-diphospho-N-acetylmuramoyl-(N-acetylglucosamine)-L-alanyl-D-isoglutaminyl-L-lysyl-D-alanyl-D-alanine in the cytosol. glutamine synthetase (uaaGgla) (EC 6.3.1.2), encoded by SAG0058_RS118210.
- Undecaprenyl phosphate + UDP-N-acetylmuramoyl-L-alanyl-D-glutamyl-meso-2,6-diaminopimeloyl-D-alanyl-D-alanine → Undecaprenyl-diphospho-N-acetylmuramoyl-L-alanyl-D-glutamyl-meso-2,6-diaminopimeloyl-D-alanyl-D-alanine + UMP in the cytosol. phospho-N-acetylmuramoyl-pentapeptide-transferase (meso-2,6-diaminopimelate) (EC 2.7.8.13), encoded by mraY [WP_000480020.1] or SAG0058_RS119490.
- UDP-N-acetyl-alpha-D-glucosamine(2-) + Undecaprenyl-diphospho-N-acetylmuramoyl-L-alanyl-D-glutamyl-meso-2,6-diaminopimeloyl-D-alanyl-D-alanine → H+ + Undecaprenyl-diphospho-N-acetylmuramoyl-(N-acetylglucosamine)-L-ala-D-glu-meso-2,6-diaminopimeloyl-D-ala-D-ala + UDP in the cytosol. UDP-N-acetylglucosamine-N-acetylmuramyl-(pentapeptide)pyrophosphoryl-undecaprenol N-acetylglucosamine transferase (EC 2.4.1.227), encoded by QOR44_RS02635 [WP_000516700.1] or SAG0058_RS114905.
- ATP + Ammonium + Undecaprenyl-diphospho-N-acetylmuramoyl-(N-acetylglucosamine)-L-ala-D-glu-meso-2,6-diaminopimeloyl-D-ala-D-ala → ADP + H+ + phosphate + Undecaprenyl-diphospho-N-acetylmuramoyl-(N-acetylglucosamine)-L-alanyl-D-glutaminyl-meso-2,6-diaminopimeloyl-D-alanyl-D-alanine in the cytosol. glutamine synthetase (uaagmda) (EC 6.3.1.2), encoded by SAG0058_RS118210.
- Peptidoglycan polymer (n-1 subunits) + H+ + Undecaprenyl-diphospho-N-acetylmuramoyl-(N-acetylglucosamine)-L-ala-D-glu-meso-2,6-diaminopimeloyl-D-ala-D-ala → Peptidoglycan polymer (n subunits) + CO2 + Undecaprenyl diphosphate in the cytosol. Peptidoglycan subunit synthesis, encoded by SAG0058_RS119540 or SAG0058_RS120505 or SAG0058_RS114495.
- H2O + Undecaprenyl diphosphate → H+ + phosphate + Undecaprenyl phosphate in the cytosol. undecaprenyl-diphosphatase (EC 3.6.1.27), encoded by SAG0058_RS112095 or WP_000905327.1.
- Peptidoglycan polymer (n-1 subunits) + Prenol-45n teichoic acid-glucose substituted ⇌ glycerol teichoic acid (n=45), linked, glucose substituted + Undecaprenyl phosphate in the cytosol. Teichoic acid glucose substituted export, no gene assigned.
- Peptidoglycan polymer (n-1 subunits) + Prenol-45n teichoic acid ⇌ glycerol teichoic acid (n=45), linked, unsubstituted + Undecaprenyl phosphate in the cytosol. Teichoic acid unsubstituted export, no gene assigned.
- Prenol-45n teichoic acid + 45 UDPglucose ⇌ 45 H+ + Prenol-45n teichoic acid-glucose substituted + 45 UDP in the cytosol. Polyglycerol-phosphate alpha-glucosyltransferase, no gene assigned.
- Ethanolamine → Acetaldehyde + Ammonium in the cytosol. Ethanolamine ammonia-lyase (EC 4.3.1.7), encoded by WP_000572887.1 or SAG0058_RS118725.
- Acetyl-CoA + D-Glucosamine 1-phosphate → N-Acetyl-D-glucosamine 1-phosphate + CoA + H+ in the cytosol. glucosamine-1-phosphate N-acetyltransferase (EC 2.3.1.157), encoded by 1154810.3.779_5_4.peg.
- ATP + Ammonium + Undecaprenyl-diphospho-N-acetylmuramoyl-(N-acetylglucosamine)-L-alanyl-D-glutamyl-L-lysyl-D-alanyl-D-alanine → ADP + H+ + phosphate + Undecaprenyl-diphospho-N-acetylmuramoyl-(N-acetylglucosamine)-L-alanyl-D-glutaminyl-L-lysyl-D-alanyl-D-alanine in the cytosol. glutamine synthetase (uaaAgld) (EC 6.3.1.2), encoded by SAG0058_RS118210.
- Glycerol 3-phosphate + fa6coa,Iso-C16:0 CoA Isohexadecanoyl-CoA ⇌ 1-hexadecanoyl-sn-glycerol 3-phosphate + CoA in the cytosol. Hexadecanoyl(palmitoyl)-glycerol-3-phosphate O-acyltransferase, encoded by WP_001877125.1 or (SAG0058_RS111100 and SAG0058_RS118600).
- 1,2-Diisoheptadecanoyl-sn-glycerol + UDPglucose ⇌ H+ + Monoglucosyl-1,2 diisoheptadecanoylglycerol + UDP in the cytosol. isoheptadecanoyl-UDP-glucosyltransferase (monoglucosyl), no gene assigned.
- Monoglucosyl-1,2 diisoheptadecanoylglycerol + UDPglucose ⇌ Diglucosyl-1,2 diisoheptadecanoylglycerol + H+ + UDP in the cytosol. isoheptadecanoyl-UDP-glucosyltransferase (diglucosyl), no gene assigned.
- 24 CDPglycerol + Diglucosyl-1,2 diisoheptadecanoylglycerol ⇌ 24 CMP + 24 H+ + Isoheptadecanoyllipoteichoic acid (n=24), linked, unsubstituted in the cytosol. isoheptadecanoyl-lipoteichoic acid synthesis (n=24), linked, unsubstituted (EC 2.7.8.12), no gene assigned.
- Isoheptadecanoyllipoteichoic acid (n=24), linked, unsubstituted + 24 UDPglucose ⇌ 24 H+ + Isoheptadecanoyllipoteichoic acid (n=24), linked, glucose substituted + 24 UDP in the cytosol. Isoheptadecanoyl-lipoteichoic acid synthesis n=24 linked glucose substituted, no gene assigned.
- 24 D-alanine + 24 ATP + Isoheptadecanoyllipoteichoic acid (n=24), linked, unsubstituted → 24 AMP + 24 H2O + Isoheptadecanoyllipoteichoic acid (n=24), linked, D-alanine substituted + 24 Diphosphate in the cytosol. Isoheptadecanoyl-lipoteichoic acid synthesis n=24 unlinked D-alanine substituted, encoded by SAG0058_RS118330.
- Isoheptadecanoyllipoteichoic acid (n=24), linked, unsubstituted + 24 UDP-N-acetyl-alpha-D-glucosamine(2-) ⇌ 24 H+ + Isoheptadecanoyllipoteichoic acid (n=24), linked, N-acetyl-D-glucosamine + 24 UDP in the cytosol. isoheptadecanoyl-lipoteichoic acid synthesis (n=24), linked, N-acetylglucosamine substituted (EC 2.7.8.-), encoded by SAG0058_RS112085.
- D-Glucosamine 1-phosphate ⇌ D-Glucosamine 6-phosphate in the cytosol. phosphoglucosamine mutase (EC 5.4.2.10), encoded by 1154810.3.1561_3.peg.
- Glycerol 3-phosphate + Stearoyl-CoA (n-C18:0CoA) → 1-octadecanoyl-sn-glycerol 3-phosphate + CoA in the cytosol. Stearoyl-glycerol-3-phosphate O-acyltransferase, encoded by WP_001877125.1 or (SAG0058_RS118600 and SAG0058_RS111100).
- 1,2-Diacyl-sn-glycerol (dioctadecanoyl, n-C18:0) + UDPglucose → H+ + Monoglucosyl-1,2 distearoylglycerol + UDP in the cytosol. Stearoyl-UDP-glucosyltransferase monoglucosyl, no gene assigned.
- Monoglucosyl-1,2 distearoylglycerol + UDPglucose → Diglucosyl-1,2 distearoylglycerol + H+ + UDP in the cytosol. Stearoyl-UDP-glucosyltransferase diglucosyl, no gene assigned.
- 24 CDPglycerol + Diglucosyl-1,2 distearoylglycerol ⇌ 24 CMP + 24 H+ + Stearoyllipoteichoic acid (n=24), linked, unsubstituted in the cytosol. stearoyl-lipoteichoic acid synthesis (n=24), linked, unsubstituted (EC 2.7.8.12), no gene assigned.
- Stearoyllipoteichoic acid (n=24), linked, unsubstituted + 24 UDPglucose ⇌ 24 H+ + Stearoyllipoteichoic acid (n=24), linked, glucose substituted + 24 UDP in the cytosol. Stearoyl-lipoteichoic acsd synthesis n=24 linked glucose substituted, no gene assigned.
- 24 D-alanine + 24 ATP + Stearoyllipoteichoic acid (n=24), linked, unsubstituted → 24 AMP + 24 H2O + 24 Diphosphate + Stearoyllipoteichoic acid (n=24), linked, D-alanine substituted in the cytosol. Stearoyl-lipoteichoic acid synthesis n=24 unlinked D-alanine substituted, encoded by SAG0058_RS118330.
- Stearoyllipoteichoic acid (n=24), linked, unsubstituted + 24 UDP-N-acetyl-alpha-D-glucosamine(2-) ⇌ 24 H+ + Stearoyllipoteichoic acid (n=24), linked, N-acetyl-D-glucosamine + 24 UDP in the cytosol. stearoyl-lipoteichoic acid synthesis (n=24), linked, N-acetylglucosamine substituted (EC 2.7.8.-), encoded by SAG0058_RS112085.
- Glycerol 3-phosphate + Tetradecanoyl-CoA (n-C14:0CoA) ⇌ 1-tetradecanoyl-sn-glycerol 3-phosphate + CoA in the cytosol. Tetradecanoyl-CoA(myristoyl)-glycerol-3-phosphate O-acyltransferase, encoded by WP_001877125.1 or (SAG0058_RS111100 and SAG0058_RS118600).
- dTDP-4-dehydro-6-deoxy-alpha-D-glucose(2-) → dTDP-4-dehydro-6-deoxy-L-mannose(2-) in the cytosol. DTDP-4-Dehydrorhamnose 3, 5-Epimerase (EC 5.1.3.13), encoded by WP_000139164.1 or SAG0058_RS119820.
- 24 CDPglycerol + Diglucosyl-1,2 dianteisoheptadecanoylglycerol ⇌ Anteisoheptadecanoyllipoteichoic acid (n=24), linked, unsubstituted + 24 CMP + 24 H+ in the cytosol. anteisoheptadecanoyl-lipoteichoic acid synthesis (n=24), linked, unsubstituted (EC 2.7.8.12), no gene assigned.
- Anteisoheptadecanoyllipoteichoic acid (n=24), linked, unsubstituted + 24 UDPglucose ⇌ Anteisoheptadecanoyllipoteichoic acid (n=24), linked, glucose substituted + 24 H+ + 24 UDP in the cytosol. Anteisoheptadecanoyl-lipoteichoic acid synthesis n=24 linked glucose substituted, no gene assigned.
- Anteisoheptadecanoyllipoteichoic acid (n=24), linked, unsubstituted + 24 D-alanine + 24 ATP → Anteisoheptadecanoyllipoteichoic acid (n=24), linked, D-alanine substituted + 24 AMP + 24 H2O + 24 Diphosphate in the cytosol. Anteisoheptadecanoyl-lipoteichoic acid synthesis n=24 unlinked D-alanine substituted, encoded by SAG0058_RS118330.
- Anteisoheptadecanoyllipoteichoic acid (n=24), linked, unsubstituted + 24 UDP-N-acetyl-alpha-D-glucosamine(2-) ⇌ Anteisoheptadecanoyllipoteichoic acid (n=24), linked, N-acetyl-D-glucosamine + 24 H+ + 24 UDP in the cytosol. anteisoheptadecanoyl-lipoteichoic acid synthesis (n=24), linked, N-acetylglucosamine substituted (EC 2.7.8.-), encoded by SAG0058_RS112085.
- 24 D-alanine + 24 ATP + Myristoyllipoteichoic acid (n=24), linked, unsubstituted → 24 AMP + 24 H2O + Myristoyllipoteichoic acid (n=24), linked, D-alanine substituted + 24 Diphosphate in the cytosol. Myristoyl-lipoteichoic acid synthesis n=24 unlinked D-alanine substituted, encoded by SAG0058_RS118330.
- 24 D-alanine + 24 ATP + Palmitoyllipoteichoic acid (n=24), linked, unsubstituted → 24 AMP + 24 H2O + Palmitoyllipoteichoic acid (n=24), linked, D-alanine substituted + 24 Diphosphate in the cytosol. Palmitoyl-lipoteichoic acid synthesis n=24 unlinked D-alanine substituted, encoded by SAG0058_RS118330.
- Anteisopentadecanoyllipoteichoic acid (n=24), linked, unsubstituted + 24 D-alanine + 24 ATP → Anteisopentadecanoyllipoteichoic acid (n=24), linked, D-alanine substituted + 24 AMP + 24 H2O + 24 Diphosphate in the cytosol. Anteisopentadecanoyl-lipoteichoic acid synthesis n=24 unlinked D-alanine substituted, encoded by SAG0058_RS118330.
- 24 D-alanine + 24 ATP + Isotetradecanoyllipoteichoic acid (n=24), linked, unsubstituted → 24 AMP + 24 H2O + Isotetradecanoyllipoteichoic acid (n=24), linked, D-alanine substituted + 24 Diphosphate in the cytosol. Isotetradecanoyl-lipoteichoic acid synthesis n=24 unlinked D-alanine substituted, encoded by SAG0058_RS118330.
- 24 D-alanine + 24 ATP + Isopentadecanoyllipoteichoic acid (n=24), linked, unsubstituted → 24 AMP + 24 H2O + Isopentadecanoyllipoteichoic acid (n=24), linked, D-alanine substituted + 24 Diphosphate in the cytosol. Isopentadecanoyl-lipoteichoic acid synthesis n=24 unlinked D-alanine substituted, encoded by SAG0058_RS118330.
- 24 D-alanine + 24 ATP + Isohexadecanoyllipoteichoic acid (n=24), linked, unsubstituted → 24 AMP + 24 H2O + Isohexadecanoyllipoteichoic acid (n=24), linked, D-alanine substituted + 24 Diphosphate in the cytosol. Isohexadecanoyl-lipoteichoic acid synthesis n=24 unlinked D-alanine substituted, encoded by SAG0058_RS118330.
- Myristoyllipoteichoic acid (n=24), linked, unsubstituted + 24 UDP-N-acetyl-alpha-D-glucosamine(2-) ⇌ 24 H+ + Myristoyllipoteichoic acid (n=24), linked, N-acetyl-D-glucosamine + 24 UDP in the cytosol. myristoyl-lipoteichoic acid synthesis (n=24), linked, N-acetylglucosamine substituted (EC 2.7.8.-), encoded by SAG0058_RS112085.
- Palmitoyllipoteichoic acid (n=24), linked, unsubstituted + 24 UDP-N-acetyl-alpha-D-glucosamine(2-) ⇌ 24 H+ + Palmitoyllipoteichoic acid (n=24), linked, N-acetyl-D-glucosamine + 24 UDP in the cytosol. palmitoyl-lipoteichoic acid synthesis (n=24), linked, N-acetylglucosamine substituted (EC 2.7.8.-), encoded by SAG0058_RS112085.
- Anteisopentadecanoyllipoteichoic acid (n=24), linked, unsubstituted + 24 UDP-N-acetyl-alpha-D-glucosamine(2-) ⇌ Anteisopentadecanoyllipoteichoic acid (n=24), linked, N-acetyl-D-glucosamine + 24 H+ + 24 UDP in the cytosol. anteisopentadecanoyl-lipoteichoic acid synthesis (n=24), linked, N-acetylglucosamine substituted (EC 2.7.8.-), encoded by SAG0058_RS112085.
- Isotetradecanoyllipoteichoic acid (n=24), linked, unsubstituted + 24 UDP-N-acetyl-alpha-D-glucosamine(2-) ⇌ 24 H+ + Isotetradecanoyllipoteichoic acid (n=24), linked, N-acetyl-D-glucosamine + 24 UDP in the cytosol. isotetradecanoyl-lipoteichoic acid synthesis (n=24), linked, N-acetylglucosamine substituted (EC 2.7.8.-), encoded by SAG0058_RS112085.
- Isopentadecanoyllipoteichoic acid (n=24), linked, unsubstituted + 24 UDP-N-acetyl-alpha-D-glucosamine(2-) ⇌ 24 H+ + Isopentadecanoyllipoteichoic acid (n=24), linked, N-acetyl-D-glucosamine + 24 UDP in the cytosol. isopentadecanoyl-lipoteichoic acid synthesis (n=24), linked, N-acetylglucosamine substituted (EC 2.7.8.-), encoded by SAG0058_RS112085.
- Isohexadecanoyllipoteichoic acid (n=24), linked, unsubstituted + 24 UDP-N-acetyl-alpha-D-glucosamine(2-) ⇌ 24 H+ + Isohexadecanoyllipoteichoic acid (n=24), linked, N-acetyl-D-glucosamine + 24 UDP in the cytosol. isohexadecanoyl-lipoteichoic acid synthesis (n=24), linked, N-acetylglucosamine substituted (EC 2.7.8.-), encoded by SAG0058_RS112085.
- H+ + NADPH + UDP-N-acetyl-3-O-(1-carboxyvinyl)-D-glucosamine → NADP+ + UDP-N-acetylmuramate in the cytosol. UDP-N-acetylenolpyruvoylglucosamine reductase (EC 1.1.1.158), encoded by murB [WP_000598027.1] or SAG0058_RS111325.
- L-alanine + ATP + UDP-N-acetylmuramate → ADP + H+ + phosphate + UDP-N-acetylmuramoyl-L-alanine in the cytosol. UDP-N-acetylmuramoyl-L-alanine synthetase (EC 6.3.2.8), encoded by SAG0058_RS117540.
- ATP + D-Glutamate + UDP-N-acetylmuramoyl-L-alanine → ADP + H+ + phosphate + UDP-N-acetylmuramoyl-L-alanyl-D-glutamate in the cytosol. UDP-N-acetylmuramoyl-L-alanyl-D-glutamate synthetase (EC 6.3.2.9), encoded by murD [WP_000849681.1] or SAG0058_RS114910.
- ATP + L-lysine + UDP-N-acetylmuramoyl-L-alanyl-D-glutamate ⇌ ADP + H+ + phosphate + UDP-N-acetylmuramoyl-L-alanyl-alpha-D-glutamyl-L-lysine in the cytosol. UDP-N-acetylmuramoyl-L-alanyl-D-glutamate:L-lysine ligase, encoded by SAG0058_RS120970 or QOR44_RS02240 [WP_000412414.1].
- meso-2,6-Diaminoheptanedioate + ATP + UDP-N-acetylmuramoyl-L-alanyl-D-glutamate → ADP + H+ + phosphate + UDP-N-acetylmuramoyl-L-alanyl-D-gamma-glutamyl-meso-2,6-diaminopimelate in the cytosol. UDP-N-acetylmuramoyl-L-alanyl-D-glutamyl-meso-2,6-diaminopimelate synthetase (EC 6.3.2.13), no gene assigned.
- D-Alanyl-D-alanine + ATP + UDP-N-acetylmuramoyl-L-alanyl-D-gamma-glutamyl-meso-2,6-diaminopimelate → ADP + H+ + phosphate + UDP-N-acetylmuramoyl-L-alanyl-D-glutamyl-meso-2,6-diaminopimeloyl-D-alanyl-D-alanine in the cytosol. UDP-N-acetylmuramoyl-L-alanyl-D-glutamyl-meso-2,6-diaminopimeloyl-D-alanyl-D-alanine synthetase (EC 6.3.2.15), no gene assigned.
- Farnesyl diphosphate + 8 Isopentenyl diphosphate → 8 Diphosphate + Undecaprenyl diphosphate in the cytosol. Undecaprenyl diphosphate synthase (EC 2.5.1.31), encoded by SAG0058_RS116625.

Genes: SAG0058_RS112085, SAG0058_RS118345, SAG0058_RS118335, dltC, SAG0058_RS118330, SAG0058_RS118340, SAG0058_RS120970, QOR44_RS02240, mraY, SAG0058_RS119490, WP_000572887.1, SAG0058_RS118725, 1154810.3.779_5_4.peg, SAG0058_RS118210, WP_001877125.1, SAG0058_RS111100, SAG0058_RS118600, SAG0058_RS119540, SAG0058_RS120505, SAG0058_RS114495, 1154810.3.1561_3.peg, WP_000139164.1, SAG0058_RS119820, SAG0058_RS114905, QOR44_RS02635, murD, SAG0058_RS114910, SAG0058_RS117540, murB, SAG0058_RS111325, SAG0058_RS112095, WP_000905327.1, SAG0058_RS116625

Subsystem: Cell wall biosynthesis